CONCOCT_3 (gzampieri/syntrophy): Folate biosynthesis
Organism: an organism or community that the file does not name
3 reactions and 3 genes.
The model file names no subsystems; reactions are grouped by the subsystem or pathway that their identifiers have in BiGG, VMH, KEGG or MetaCyc, so a group may be only a fragment of its pathway.

- ATP + L-Glutamate + Tetrahydrofolate -> Phosphate + H+ + ADP + THF-L-glutamate in the cytosol. Tetrahydrofolate:L-glutamate gamma-ligase (ADP-forming) (EC 6.3.2.17), encoded by CONCOCT_3__19559_70.
- ATP + L-Glutamate + Dihydropteroate -> Phosphate + H+ + ADP + Dihydrofolate in the cytosol. 7,8-dihydropteroate:L-glutamate ligase (ADP-forming) (EC 6.3.2.12), encoded by CONCOCT_3__19559_70 or CONCOCT_3__4529_24.
- 3 H2O + 7,8-Dihydroneopterin 3'-triphosphate -> 3 Phosphate + 2 H+ + Dihydroneopterin in the cytosol. 2-Amino-4-hydroxy-6-(erythro-1,2,3-trihydroxypropyl) dihydropteridine triphosphate phosphohydrolase (alkaline optimum) (EC 3.1.3.2, 3.1.3.1), encoded by CONCOCT_3__20589_104.